One subsystem of EMBL GEMs Clostridium aceticum DSM 1496, a genome-scale metabolic model of Clostridium aceticum DSM 1496: 4 reactions and 7 genes.
The model file names no subsystems; reactions are grouped by the subsystem or pathway that their identifiers have in BiGG, VMH, KEGG or MetaCyc, so a group may be only a fragment of its pathway.

reaction | equation | compartment | EC | gene rule | PMID
Glutamine synthetase | ATP + L-Glutamate + Ammonium → ADP + L-Glutamine + H+ + Phosphate | cytosol | 6.3.1.2 | WP_044823000.1 or WP_044825362.1 or WP_044825802.1 | -
Glutamate synthase (NADPH) | 2-Oxoglutarate + L-Glutamine + H+ + NADPH → 2 L-Glutamate + NADP+ | cytosol | 1.4.1.13 | WP_044823625.1 and WP_044823626.1 | -
Glutamate dehydrogenase  NAD | L-Glutamate + H2O + NAD+ → 2-Oxoglutarate + H+ + NADH + Ammonium | cytosol | 1.4.1.4 | WP_044823251.1 | -
Glutamate dehydrogenase (NADP) | L-Glutamate + H2O + NADP+ ⇌ 2-Oxoglutarate + H+ + NADPH + Ammonium | cytosol | 1.4.1.4 | WP_044825585.1 | -

Genes: WP_044823000.1, WP_044825362.1, WP_044825802.1, WP_044823251.1, WP_044825585.1, WP_044823625.1, WP_044823626.1

Subsystem: Glutamate metabolism